Carotenoid biosynthesis - Pseudomonas oryzihabitans USDA-ARS-USMARC-56511
KEGG pathway por00906
Organism: Pseudomonas oryzihabitans USDA-ARS-USMARC-56511 (Prokaryotes > Bacteria > other Gammaproteobacteria > Pseudomonas)
Derived from the reference map by orthology, which does not show that the pathway is active here.
Class: Metabolism > Metabolism of terpenoids and polyketides

Lycopene biosynthesis, geranylgeranyl-PP => lycopene (module M00097, complete in this genome):
1. Geranylgeranyl diphosphate => Prephytoene diphosphate. 2 Geranylgeranyl diphosphate <=> Diphosphate + Prephytoene diphosphate (R02065, EC 2.5.1.32). Catalysed by 15-cis-phytoene synthase: APT59_08110.
2. Prephytoene diphosphate => 15-cis-Phytoene. Prephytoene diphosphate <=> Diphosphate + 15-cis-Phytoene (R04218, EC 2.5.1.32). Catalysed by 15-cis-phytoene synthase: APT59_08110.
3. 15-cis-Phytoene => 15,9'-dicis-Phytofluene. Reaction R09653. No gene is listed for this step.
4. 15,9'-dicis-Phytofluene => 9,15,9'-tricis-zeta-Carotene. Reaction R09654. No gene is listed for this step.
5. 9,15,9'-tricis-zeta-Carotene => 9,9'-dicis-zeta-Carotene. Reaction R09655. No gene is listed for this step.
6. 9,9'-dicis-zeta-Carotene => 7,9,9'-tricis-Neurosporene. Reaction R09656. No gene is listed for this step.
7. 7,9,9'-tricis-Neurosporene => 7,9,7',9'-tetracis-Lycopene. Reaction R09658. No gene is listed for this step.
8. 7,9,7',9'-tetracis-Lycopene => Lycopene. Reaction R07512. No gene is listed for this step.
9. From the product of step 2: 15-cis-Phytoene => all-trans-Phytofluene. 15-cis-Phytoene + Acceptor <=> all-trans-Phytofluene + Reduced acceptor (R09692, EC 1.3.99.28, 1.3.99.29, 1.3.99.31). Catalysed by phytoene desaturase: APT59_08115.
10. all-trans-Phytofluene => all-trans-zeta-Carotene. all-trans-Phytofluene + Acceptor <=> all-trans-zeta-Carotene + Reduced acceptor (R04787, EC 1.3.99.28, 1.3.99.29, 1.3.99.31). Catalysed by phytoene desaturase: APT59_08115.
11. all-trans-zeta-Carotene => all-trans-Neurosporene. all-trans-zeta-Carotene + Reduced acceptor + Oxygen <=> all-trans-Neurosporene + 2 H2O + Acceptor (R04798, EC 1.3.99.26, 1.3.99.28, 1.3.99.31). Catalysed by phytoene desaturase: APT59_08115.
12. all-trans-Neurosporene => Lycopene. all-trans-Neurosporene + Reduced acceptor + Oxygen <=> Lycopene + Acceptor + 2 H2O (R04800, EC 1.3.99.26, 1.3.99.31). Catalysed by phytoene desaturase: APT59_08115.

Zeaxanthin biosynthesis, lycopene => beta-carotene => zeaxanthin (module M01045, complete in this genome):
1. Lycopene <=> gamma-Carotene (R05341, EC 5.5.1.19). Catalysed by lycopene beta-cyclase: APT59_08120.
2. gamma-Carotene <=> beta-Carotene (R03824, EC 5.5.1.19). Catalysed by lycopene beta-cyclase: APT59_08120.
3. beta-Carotene => beta-Cryptoxanthin. beta-Carotene + 2 Reduced ferredoxin + H+ + Oxygen <=> beta-Cryptoxanthin + 2 Oxidized ferredoxin + H2O (R07558, EC 1.14.15.24). Catalysed by beta-carotene 3-hydroxylase: APT59_08100.
4. beta-Cryptoxanthin => Zeaxanthin. beta-Cryptoxanthin + 2 Reduced ferredoxin + H+ + Oxygen <=> Zeaxanthin + 2 Oxidized ferredoxin + H2O (R07559, EC 1.14.15.24). Catalysed by beta-carotene 3-hydroxylase: APT59_08100.

Lutein biosynthesis, plants, lycopene => lutein (module M01040, partly present):
1. Lycopene => delta-Carotene. Reaction R06963. No gene is listed for this step.
2. delta-Carotene <=> alpha-Carotene (R06962, EC 5.5.1.19). Catalysed by lycopene beta-cyclase: APT59_08120.
3. alpha-Carotene => Zeinoxanthin. alpha-Carotene + 2 Reduced ferredoxin + H+ + Oxygen <=> Zeinoxanthin + 2 Oxidized ferredoxin + H2O (R07530, EC 1.14.15.24). Catalysed by beta-carotene 3-hydroxylase: APT59_08100.
4. Zeinoxanthin => Lutein. Reaction R07531. No gene is listed for this step.

Further reactions:
* Canthaxanthin => Phoenicoxanthin. Canthaxanthin + 2 Reduced ferredoxin + H+ + Oxygen <=> Phoenicoxanthin + 2 Oxidized ferredoxin + H2O (R07568, EC 1.14.15.24). Catalysed by beta-carotene 3-hydroxylase: APT59_08100.
* Phoenicoxanthin => Astaxanthin. Phoenicoxanthin + 2 Reduced ferredoxin + H+ + Oxygen <=> Astaxanthin + 2 Oxidized ferredoxin + H2O (R07572, EC 1.14.15.24). Catalysed by beta-carotene 3-hydroxylase: APT59_08100.
* Prephytoene diphosphate => 15-cis-Phytoene. Prephytoene diphosphate <=> all-trans-Phytoene + Diphosphate (R07270, EC 2.5.1.32). Catalysed by 15-cis-phytoene synthase: APT59_08110.
* all-trans-Neurosporene <=> beta-Zeacarotene (R04801, EC 5.5.1.19). Catalysed by lycopene beta-cyclase: APT59_08120.
* beta-Zeacarotene <=> 7,8-Dihydro-beta-carotene (R07856, EC 5.5.1.19). Catalysed by lycopene beta-cyclase: APT59_08120.
* alpha-Cryptoxanthin => Lutein. alpha-Cryptoxanthin + 2 Reduced ferredoxin + H+ + Oxygen <=> Lutein + 2 Oxidized ferredoxin + H2O (R07851, EC 1.14.15.24). Catalysed by beta-carotene 3-hydroxylase: APT59_08100.
* Echinenone => 3'-Hydroxyechinenone. Echinenone + 2 Reduced ferredoxin + H+ + Oxygen <=> 3'-Hydroxyechinenone + 2 Oxidized ferredoxin + H2O (R07561, EC 1.14.15.24). Catalysed by beta-carotene 3-hydroxylase: APT59_08100.
* 3'-Hydroxyechinenone => Adonixanthin. 3'-Hydroxyechinenone + 2 Reduced ferredoxin + H+ + Oxygen <=> Adonixanthin + 2 Oxidized ferredoxin + H2O (R07569, EC 1.14.15.24). Catalysed by beta-carotene 3-hydroxylase: APT59_08100.
* Echinenone => 3-Hydroxyechinenone. Echinenone + 2 Reduced ferredoxin + H+ + Oxygen <=> 3-Hydroxyechinenone + 2 Oxidized ferredoxin + H2O (R07562, EC 1.14.15.24). Catalysed by beta-carotene 3-hydroxylase: APT59_08100.
* 3-Hydroxyechinenone => Adonixanthin. 3-Hydroxyechinenone + 2 Reduced ferredoxin + H+ + Oxygen <=> Adonixanthin + 2 Oxidized ferredoxin + H2O (R07570, EC 1.14.15.24). Catalysed by beta-carotene 3-hydroxylase: APT59_08100.
* Zeaxanthin => Zeaxanthin diglucoside. Zeaxanthin + 2 UDP-glucose <=> Zeaxanthin diglucoside + 2 UDP (R07574, EC 2.4.1.276). Catalysed by zeaxanthin glucosyltransferase: APT59_08125.

Modules complete in this genome:
* Lycopene biosynthesis, geranylgeranyl-PP => lycopene (M00097)
* Zeaxanthin biosynthesis, lycopene => beta-carotene => zeaxanthin (M01045)
